reconA (resendislab/Modeling_Heterogeneity_Cancer_Metabolism_MICOM): Squalene and cholesterol synthesis
Organism: Homo sapiens
4 reactions and 4 genes.

1. Hydroxymethylglutaryl CoA reductase (ir) in cytosol
   2 H+ + 2 NADPH(4-) + (3S)-3-hydroxy-3-methylglutaryl-CoA → 2 NADP(3-) + coenzyme A(4-) + (R)-mevalonate  (cytoplasm)
   Genes: HMGCR [HGNC:5006]
   Evidence: PMID 17015489, 18216769, 6833883
   Note: Enterocytes stand next to liver in endogenous cholesterol synthesis. in rats they provide 25% of bodys cholesterol. the crypt epithelial cells synthesize maximum cholesterol when compared to other parts of the GI tract (PMCID: PMC292609). enzyme is located in E.R. but has catalytic site facing the cytosol (D.S. Sheriff (2004) Medical biochemistry, 1st edition Jaypee brothers Medical publishers pvt ltd page 502).

2. mevalonate kinase (atp) cytosol
   ATP(4-) + (R)-mevalonate → ADP(3-) + H+ + (R)-5-phosphonatomevalonate(3-)  (cytoplasm)
   Genes: MVK [HGNC:7530]
   Evidence: PMID 12121718, 17015489, 18216769, 6833883
   Note: Enterocytes stand next to liver in endogenous cholesterol synthesis. in rats they provide 25% of bodys cholesterol. the crypt epithelial cells synthesize maximum cholesterol when compared to other parts of the GI tract (PMCID: PMC292609). Reactions till farnesyl pyrophosphate operates in cytosol, however, further steps including squalene synthase operates in E.R (Harpers illustrated Biochemistry (2009) 28th edition, Lange medical publications, chapter 26, page 224-227). all the cholesterol synthesis enzymes have also been found in peroxisomes (PMID: 12121718), no evidence for enterocyte sub-ce

3. phosphomevalonate kinase, cytosol
   ATP(4-) + (R)-5-phosphonatomevalonate(3-) → ADP(3-) + (R)-5-diphosphomevalonic acid  (cytoplasm)
   Genes: PMVK [HGNC:9141]
   Evidence: PMID 12121718, 17015489, 18216769, 6833883
   Note: Enterocytes stand next to liver in endogenous cholesterol synthesis. in rats they provide 25% of bodys cholesterol. the crypt epithelial cells synthesize maximum cholesterol when compared to other parts of the GI tract (PMCID: PMC292609). Reactions till farnesyl pyrophosphate operates in cytosol, however, further steps including squalene synthase operates in E.R (Harpers illustrated Biochemistry (2009) 28th edition, Lange medical publications, chapter 26, page 224-227). all the cholesterol synthesis enzymes have also been found in peroxisomes (PMID: 12121718), no evidence for enterocyte sub-ce

4. diphosphomevalonate decarboxylase, cytosol
   ATP(4-) + (R)-5-diphosphomevalonic acid → ADP(3-) + phosphate + CO2 + isopentenyl diphosphate(3-)  (cytoplasm)
   Genes: MVD [HGNC:7529]
   Evidence: PMID 12121718, 17015489, 18216769, 6833883
   Note: Enterocytes stand next to liver in endogenous cholesterol synthesis. in rats they provide 25% of bodys cholesterol. the crypt epithelial cells synthesize maximum cholesterol when compared to other parts of the GI tract (PMCID: PMC292609). Reactions till farnesyl pyrophosphate operates in cytosol, however, further steps including squalene synthase operates in E.R (Harpers illustrated Biochemistry (2009) 28th edition, Lange medical publications, chapter 26, page 224-227). all the cholesterol synthesis enzymes have also been found in peroxisomes (PMID: 12121718), no evidence for enterocyte sub-ce